AGORA2 Salmonella enterica subsp enterica serovar Enteritidis str 607308 16, a genome-scale metabolic model of Salmonella enterica subsp enterica serovar Enteritidis str 607308 16: subsystems with one or two reactions

Carbon fixation pathways in prokaryotes
- 3-hydroxypropanoyl-CoA(4-) <-> H2O + acryloyl-CoA(4-) in the cytosol. 3-Hydroxypropionyl-CoA hydro-lyase, encoded by SEEE0816_RS27460 or SEEE0816_RS30170.

Phosphonate and phosphinate metabolism
- (2-Aminoethyl)phosphonate + Pyruvate -> L-alanine + Phosphonoacetaldehyde in the cytosol. 2 aminoethylphosphonate pyruvate transaminase (EC 2.6.1.37), encoded by SEEE0816_RS35850.

Aminobenzoate degradation
- Benzamide + H2O -> benzoate + Ammonium in the cytosol. Acylamide aminohydrolase (EC 3.5.1.4), encoded by SEEE0816_RS36465 or SEEE0816_RS34925.

Transport, extracellular
- Benzamide [extracellular space] <-> Benzamide [periplasm]. Benzamide diffusion extracellular to periplasm, no gene assigned.

Biosynthesis of siderophore group nonribosomal peptides
- H2O + Isochorismate -> 2,3-Dihydro-2,3-dihydroxybenzoate + Pyruvate in the cytosol. isochorismatase (EC 3.3.2.1), encoded by SEEE0816_RS35095.
- 2,3-Dihydro-2,3-dihydroxybenzoate + NAD+ <-> 2,3-Dihydroxybenzoate + H+ + NADH in the cytosol. 2,3-dihydro-2,3-dihydroxybenzoate dehydrogenase (EC 1.3.1.28), encoded by SEEE0816_RS35090.

Nucleotide sugar metabolism
- dTTP + D-Glucose 1-phosphate + H+ -> dTDP-glucose(2-) + Diphosphate in the cytosol. Glucose-1-Phosphate Thymidylyltransferase (EC 2.7.7.24), encoded by SEEE0816_RS27740 or SEEE0816_RS33980.
- dTDP-glucose(2-) -> dTDP-4-dehydro-6-deoxy-alpha-D-glucose(2-) + H2O in the cytosol. DTDPglucose 4, 6-Dehydratase (EC 4.2.1.46), encoded by SEEE0816_RS32820 or SEEE0816_RS33990 or SEEE0816_RS27745.

tRNA Charging
- L-Glutamyl-tRNA(Glu) + H+ + NADPH -> L-Glutamate 1-semialdehyde + NADP+ + tRNA (Glu) in the cytosol. glutamyl-tRNA reductase (EC 1.2.1.70), encoded by SEEE0816_RS33005.
- ATP + L-glutamate + tRNA (Glu) -> AMP + L-Glutamyl-tRNA(Glu) + Diphosphate in the cytosol. Glutamyl-tRNA synthetase (EC 6.1.1.17), encoded by SEEE0816_RS25465.

Miscellaneous
- CO2 + H2O <-> H+ + Bicarbonate in the cytosol. Carboxylic Acid Dissociation (EC 4.2.1.1), encoded by SEEE0816_RS31510.

Squalene and cholesterol synthesis
- Isopentenyl diphosphate <-> Dimethylallyl diphosphate in the cytosol. Isopentenyl-Diphosphate D-Isomerase (EC 5.3.3.2), encoded by SEEE0816_RS42680.

Aminophosphonate metabolism
- H2O + Phosphonoacetaldehyde -> Acetaldehyde + phosphate in the cytosol. phosphonoacetaldehyde hydrolase (EC 3.11.1.1), encoded by SEEE0816_RS35845.

Oxidative phosphorylation
- H2O + Diphosphate -> H+ + 2 phosphate in the cytosol. Inorganic Diphosphatase (EC 3.6.1.1), encoded by SEEE0816_RS41575.

Lipoate metabolism
- ATP + Lipoate <-> lipoyl-AMP(1-) + Diphosphate in the cytosol. RE1944 (EC 2.3.1.65), encoded by SEEE0816_RS38375 or SEEE0816_RS38380.

Selenoamino acid metabolism
- ATP + H2O + Selenide -> AMP + phosphate + Selenophosphate in the cytosol. Selenophosphate Synthase (EC 2.7.9.3), encoded by SEEE0816_RS32115.

Naphthalene degradation
- Naphthyl-2-methyl-succinic acid + Succinyl-CoA <-> Naphthyl-2-methyl-succinyl-CoA + Succinate in the cytosol. Acetyl-CoA:acetoacetyl-CoA transferase, alpha subunit (EC 2.8.3.8) (EC 2.8.3.-), encoded by SEEE0816_RS32395 and SEEE0816_RS32395.